306537.10 (emmamglass/ProbioticsAndWomensHealth): Methane metabolism
Organism: Corynebacterium jeikeium K411
5 reactions and 5 genes.
The model file names no subsystems; reactions are grouped by the subsystem or pathway that their identifiers have in BiGG, VMH, KEGG or MetaCyc, so a group may be only a fragment of its pathway.
The model names genes by KEGG entries, such as cjk:jk0216. These are probably homologs, not this organism's own genes.

1. Fructose-Bisphosphate Aldolase, Putative (rxn31335_c), EC 4.1.2.13
   Glycerone-phosphate + Glyceraldehyde3-phosphate <-> D-fructose-1,6-bisphosphate  (cytosol)
   Genes: cjk:jk0216

2. Phosphofructokinase (rxn34257_c), EC 2.7.1.11
   D-fructose-6-phosphate + ATP <-> D-fructose-1,6-bisphosphate + ADP + H+  (cytosol)
   Genes: cjk:jk1308

3. Fructose-1,6-Bisphosphatase, Putative / D-Fructose-1,6-Bisphosphate 1-Phosphohydrolase, Putative / Fbpase, Putative (rxn31218_c), EC 3.1.3.11
   H2O + D-fructose-1,6-bisphosphate <-> Phosphate + D-fructose-6-phosphate  (cytosol)
   Genes: cjk:jk1453

4. Coenzyme B:coenzyme M:methanophenazine oxidoreductase (rxn03126_c), EC 1.8.98.1
   CoM-S-S-CoB + Dihydromethanophenazine <-> HTP + Methanophenazine + CoM  (cytosol)
   Genes: ndo:DDD_3081

5. 5,10-methylenetetrahydromethanopterin:glycine hydroxymethyltransferase (rxn15964_c), EC 2.1.2.-, 2.1.2.1
   H4MPT + L-Serine <-> 5,10-Methylenetetrahydromethanopterin + H2O + Glycine  (cytosol)
   Genes: cjk:jk1465

Genes: cjk:jk1308, cjk:jk0216, cjk:jk1453, ndo:DDD_3081, cjk:jk1465